# Cardiolipin Biosynthesis CL(i-12:0/15:0/i-21:0/i-22:0) (SMP0679933)

Organism: Rattus norvegicus
Category: Metabolite Pathway / Metabolic
Propagated by homology from SMP0232610

## Description
Cardiolipin (CL) is an important component of the inner mitochondrial membrane where it constitutes about 20% of the total lipid composition. It is essential for the optimal function of numerous enzymes that are involved in mitochondrial energy metabolism (Wikipedia). Cardiolipin biosynthesis occurs mainly in the mitochondria, but there also exists an alternative synthesis route for CDP-diacylglycerol that takes place in the endoplasmic reticulum. This second route may supplement this pathway. All membrane-localized enzymes are coloured dark green in the image. First, dihydroxyacetone phosphate (or glycerone phosphate) from glycolysis is used by the cytosolic enzyme glycerol-3-phosphate dehydrogenase [NAD(+)] to synthesize sn-glycerol 3-phosphate. Second, the mitochondrial outer membrane enzyme glycerol-3-phosphate acyltransferase esterifies an acyl-group to the sn-1 position of sn-glycerol 3-phosphate to form 1-acyl-sn-glycerol 3-phosphate (lysophosphatidic acid or LPA). Third, the enzyme 1-acyl-sn-glycerol-3-phosphate acyltransferase converts LPA into phosphatidic acid (PA or 1,2-diacyl-sn-glycerol 3-phosphate) by esterifying an acyl-group to the sn-2 position of the glycerol backbone. PA is then transferred to the inner mitochondrial membrane to continue cardiolipin synthesis. Fourth, magnesium-dependent phosphatidate cytidylyltransferase catalyzes the conversion of PA into CDP-diacylglycerol. Fifth, CDP-diacylglycerol--glycerol-3-phosphate 3-phosphatidyltransferase synthesizes phosphatidylglycerophosphate (PGP). Sixth, phosphatidylglycerophosphatase and protein-tyrosine phosphatase dephosphorylates PGP to form phosphatidylglycerol (PG). Last, cardiolipin synthase catalyzes the synthesis of cardiolipin by transferring a phosphatidyl group from a second CDP-diacylglycerol to PG. It requires a divalent metal cation cofactor.

## References
PMID 15057822, PMID 22673903, PMID 15489334, PMID 15632090